RM11 (cdanielmachado/yeast_36_strains): Transport, Endoplasmic Reticular
Organism: Saccharomyces cerevisiae S288C
16 reactions.
The model file names no subsystems; reactions are grouped by the subsystem or pathway that their identifiers have in BiGG, VMH, KEGG or MetaCyc, so a group may be only a fragment of its pathway.

reaction | equation | compartment | EC | gene rule | PMID
6 phospho D glucono 1 5 lactone endoplasmic reticular transport via diffusion | 6-phospho-D-glucono-1,5-lactone [cytosol] <-> 6-phospho-D-glucono-1,5-lactone [endoplasmic reticulum] | several | - | - | -
Ceramide 1  C24  endoplasmic reticular transport | Ceramide 1 Sphinganinen C240 [cytosol] <-> Ceramide 1 Sphinganinen C240 [endoplasmic reticulum] | several | - | - | -
Ceramide 1  C26  endoplasmic reticular transport | Ceramide 1 Sphinganinen C260 [cytosol] <-> Ceramide 1 Sphinganinen C260 [endoplasmic reticulum] | several | - | - | -
Ceramide 2  C24  endoplasmic reticular transport | Ceramide 2 Phytosphingosinen C240 [cytosol] <-> Ceramide 2 Phytosphingosinen C240 [endoplasmic reticulum] | several | - | - | -
Ceramide 2  C26  endoplasmic reticular transport | Ceramide 2 Phytosphingosinen C260 [cytosol] <-> Ceramide 2 Phytosphingosinen C260 [endoplasmic reticulum] | several | - | - | -
Dolichol phosphate endoplasmic reticular transport via proton symport | Dolichol phosphate [cytosol] + H+ [cytosol] <-> Dolichol phosphate [endoplasmic reticulum] + H+ [endoplasmic reticulum] | several | - | - | -
Ergosterol endoplasmic reticular transport | Ergosterol [endoplasmic reticulum] <-> Ergosterol [cytosol] | several | - | - | -
Ergosta 5 6 22 24  28  tetraen 3beta ol endoplamic reticular transport | Ergosta 5 7 22 24 28 tetraen 3beta ol [cytosol] <-> Ergosta 5 7 22 24 28 tetraen 3beta ol [endoplasmic reticulum] | several | - | - | -
Glucose 6 phosphate endoplasmic reticular transport via diffusion | D-Glucose 6-phosphate [cytosol] <-> D-Glucose 6-phosphate [endoplasmic reticulum] | several | - | - | -
H2O endoplasmic reticulum transport | H2O [cytosol] <-> H2O [endoplasmic reticulum] | several | - | - | -
Mannan endoplasmic reticulum transport via diffusion | Mannan [cytosol] <-> Mannan [endoplasmic reticulum] | several | - | - | -
O2  transport  endoplasmic reticulum | O2 [cytosol] <-> O2 [endoplasmic reticulum] | several | - | - | -
Phytosphinganine 1 phosphate endoplasmic reticular transport | Phytosphingosine 1 phosphate [cytosol] -> Phytosphingosine 1 phosphate [endoplasmic reticulum] | several | - | - | -
Sphinganine 1 phosphate endoplasmic reticular transport | Sphinganine 1 phosphate [cytosol] -> Sphinganine 1 phosphate [endoplasmic reticulum] | several | - | - | -
Squalene 2 3 epoxide endoplamic reticular transport | S Squalene 2 3 epoxide [endoplasmic reticulum] <-> S Squalene 2 3 epoxide [cytosol] | several | - | - | -
Squalene endoplamic reticular transport | Squalene [cytosol] <-> Squalene [endoplasmic reticulum] | several | - | - | -